Organism: Rattus norvegicus
Category: Metabolic
Propagated by homology from PW016999

Reactions
1. NADH + Dihydroxyacetone phosphate + Hydrogen Ion => NAD + Glycerol 3-phosphate; enzyme: Glycerol-3-phosphate dehydrogenase [NAD(+)], cytoplasmic (Gpd1l)
2. alpha-Linolenoyl-CoA + Glycerol 3-phosphate => Coenzyme A + LPA(18:3(9Z,12Z,15Z)/0:0); enzyme: Glycerol-3-phosphate acyltransferase 2, mitochondrial (Gpat2)
3. Transport: LPA(18:3(9Z,12Z,15Z)/0:0) [Mitochondrial Outer Membrane] => LPA(18:3(9Z,12Z,15Z)/0:0) [Endoplasmic Reticulum Membrane]
4. alpha-Linolenoyl-CoA + LPA(18:3(9Z,12Z,15Z)/0:0) => Coenzyme A + PA(18:3(9Z,12Z,15Z)/18:3(9Z,12Z,15Z)); enzyme: 1-acylglycerol-3-phosphate O-acyltransferase 1
5. Water + PA(18:3(9Z,12Z,15Z)/18:3(9Z,12Z,15Z)) => DG(18:3(9Z,12Z,15Z)/18:3(9Z,12Z,15Z)/0:0) + Phosphate; enzyme: Lipin 2
6. Clupanodonoyl-CoA + DG(18:3(9Z,12Z,15Z)/18:3(9Z,12Z,15Z)/0:0) => Coenzyme A + TG(18:3(9Z,12Z,15Z)/18:3(9Z,12Z,15Z)/22:5(7Z,10Z,13Z,16Z,19Z))[iso3]; enzyme: Diacylglycerol O-acyltransferase (Dgat1)

Linked pathways
Glycolysis via Dihydroxyacetone phosphate

Proteins
Glycerol-3-phosphate dehydrogenase [NAD(+)] (Gpd1l, D3ZAP9); Glycerol-3-phosphate acyltransferase 2, mitochondrial (Gpat2, D3ZI76); 1-acylglycerol-3-phosphate O-acyltransferase 1; Lipin 2; Diacylglycerol O-acyltransferase 1 (Dgat1, Q9ERM3)

Metabolites
Clupanodonoyl-CoA; Coenzyme A; DG(18:3(9Z,12Z,15Z)/18:3(9Z,12Z,15Z)/0:0); Dihydroxyacetone phosphate; Glycerol 3-phosphate; Hydrogen Ion; LPA(18:3(9Z,12Z,15Z)/0:0); NAD; NADH; PA(18:3(9Z,12Z,15Z)/18:3(9Z,12Z,15Z)); Phosphate; TG(18:3(9Z,12Z,15Z)/18:3(9Z,12Z,15Z)/22:5(7Z,10Z,13Z,16Z,19Z))[iso3]; Water; alpha-Linolenoyl-CoA

Description
A triglyceride (TG, triacylglycerol, TAG, or triacylglyceride) is an ester derived from glycerol and three fatty acids. Triglycerides are the main constituents of body fat in humans and other animals, as well as vegetable fat. They are also present in the blood to enable the bidirectional transference of adipose fat and blood glucose from the liver, and are a major component of human skin oils (Wikipedia). De novo biosynthesis of triglycerides is also known as the phosphatidic acid pathway, and it is mainly associated with the liver and adipose tissue. All membrane-localized enzymes are coloured dark green in the image. First, dihydroxyacetone phosphate (or glycerone phosphate) from glycolysis is used by the cytosolic enzyme glycerol-3-phosphate dehydrogenase [NAD(+)] to synthesize sn-glycerol 3-phosphate. Second, the mitochondrial outer membrane enzyme glycerol-3-phosphate acyltransferase esterifies an acyl-group to the sn-1 position of sn-glycerol 3-phosphate to form 1-acyl-sn-glycerol 3-phosphate (lysophosphatidic acid or LPA). The next three steps are localized to the endoplasmic reticulum membrane. The enzyme 1-acyl-sn-glycerol-3-phosphate acyltransferase converts LPA into phosphatidic acid (1,2-diacyl-sn-glycerol 3-phosphate) by esterifying an acyl-group to the sn-2 position of the glycerol backbone. Next, magnesium-dependent phosphatidate phosphatase catalyzes the conversion of phosphatidic acid into diacylglycerol. Last, the enzyme diacylglycerol O-acyltransferase synthesizes triacylglycerol from diacylglycerol and a fatty acyl-CoA.

Pathway: De Novo Triacylglycerol Biosynthesis TG(18:3(9Z,12Z,15Z)/18:3(9Z,12Z,15Z)/22:5(7Z,10Z,13Z,16Z,19Z)) (SMP0091110, PW092130)